AGORA2 Pseudomonas stutzeri DSM 4166, a genome-scale metabolic model of Pseudomonas stutzeri DSM 4166: subsystems with one or two reactions
Reactions are grouped by the subsystem they have in other AGORA2 strains.

Aminobenzoate degradation
- 4-hydroxybenzoate + proton <=> Carbon dioxide + Phenol in the cytoplasm. 4 hydroxybenzoate carboxy lyase phenol forming, encoded by g.3863.peg.3219.
- Benzamide + Water => benzoate + Ammonium in the cytoplasm. Acylamide aminohydrolase (EC 3.5.1.4), encoded by g.3863.peg.287.

Vitamin A metabolism
- beta-carotene + O2 => 2 All-trans-Retinal in the cytoplasm. Beta-Carotene Dioxygenase (EC 1.13.11.63, 1.14.99.36), encoded by g.3863.peg.3493.
- Nicotinamide adenine dinucleotide + All-trans-Retinol <=> proton + Nicotinamide adenine dinucleotide - reduced + All-trans-Retinal in the cytoplasm. Retinol Dehydrogenase (All-Trans) (EC 1.1.1.1, 1.1.1.105), encoded by g.3863.peg.1083 or g.3863.peg.4154 or g.3863.peg.1667 or g.3863.peg.3190 or g.3863.peg.2396 or g.3863.peg.3709 or g.3863.peg.2094 or g.3863.peg.3305 or g.3863.peg.2130.

Transport, extracellular
- Benzamide [extracellular] <=> Benzamide [periplasm]. Benzamide diffusion extracellular to periplasm, no gene assigned.
- proton + Nicotinamide adenine dinucleotide - reduced + 2 Nitric oxide => Water + Nitrous oxide + Nicotinamide adenine dinucleotide in the cytoplasm. NADH:flavorubredoxin oxidoreductase (EC 1.7.1.14), encoded by g.3863.peg.2450 or g.3863.peg.2379.

N-glycan degradation
- Dolichyl phosphate D-mannose, human liver homolog + 10 Water <=> dolichyl phosphate(2-) + 10 proton + 10 D-Mannose in the cytoplasm. Dolichyl-beta-D-mannosyl-phosphate dolichylphosphohydrolase, no gene assigned.

Methane metabolism
- hydroxymethylglutathione + Nicotinamide adenine dinucleotide <=> S-formylglutathionate(1-) + proton + Nicotinamide adenine dinucleotide - reduced in the cytoplasm. formaldehyde dehydrogenase (EC 1.1.1, 1.1.1.284), encoded by g.3863.peg.579.
- S-(hydroxymethyl)glutathione(1-) + Nicotinamide adenine dinucleotide phosphate <=> S-formylglutathionate(1-) + proton + Nicotinamide adenine dinucleotide phosphate - reduced in the cytoplasm. S-(hydroxymethyl)glutathione:NADP+ oxidoreductase (EC 1.1.1.284), encoded by g.3863.peg.579.

Nucleotide sugar metabolism
- dTTP + D-Glucose 1-phosphate + proton => dTDP-glucose(2-) + Diphosphate in the cytoplasm. Glucose-1-Phosphate Thymidylyltransferase (EC 2.7.7.24), encoded by g.3863.peg.3468 or g.3863.peg.4039.
- dTDP-glucose(2-) => dTDP-4-dehydro-6-deoxy-alpha-D-glucose(2-) + Water in the cytoplasm. DTDPglucose 4, 6-Dehydratase (EC 4.2.1.46), encoded by g.3863.peg.4080 or g.3863.peg.3002.

tRNA Charging
- L-Glutamyl-tRNA(Glu) + proton + Nicotinamide adenine dinucleotide phosphate - reduced => L-Glutamate 1-semialdehyde + Nicotinamide adenine dinucleotide phosphate + tRNA (Glu) in the cytoplasm. glutamyl-tRNA reductase (EC 1.2.1.70), encoded by g.3863.peg.2743.
- ATP + L-glutamate + tRNA (Glu) => AMP + L-Glutamyl-tRNA(Glu) + Diphosphate in the cytoplasm. Glutamyl-tRNA synthetase (EC 6.1.1.17), encoded by g.3863.peg.2536.

Tetrahydrobiopterin metabolism
- GTP + Water => 7,8-dihydroneopterin 3-triphosphate(4-) + Formate + proton in the cytoplasm. GTP Cyclohydrolase I (EC 3.5.4.16), encoded by 996285.3.2013_1.peg or 996285.3.2364_1.peg.
- 4a-hydroxytetrahydrobiopterin => 6,7-dihydrobiopterin + Water in the cytoplasm. Tetrahydrobiopterin-4A-Carbinolamine Dehydratase, encoded by g.3863.peg.2666.

Miscellaneous
- Carbon dioxide + Water <=> proton + Bicarbonate in the cytoplasm. Carboxylic Acid Dissociation (EC 4.2.1.1), encoded by g.3863.peg.2191 or g.3863.peg.3492 or g.3863.peg.1063.
- Hydrogen peroxide + methanol => formaldehyde + 2 Water in the cytoplasm. Peroxidase (Multiple Substrates) (EC 1.11.1.21, 1.11.1.6, 1.11.1.7), encoded by g.3863.peg.400 or g.3863.peg.4060 or g.3863.peg.2368 or g.3863.peg.3345 or g.3863.peg.180 or g.3863.peg.180.

N-glycan metabolism
- dolichyl phosphate(2-) + GDP-alpha-D-mannose(2-) => Dolichyl phosphate D-mannose, human liver homolog + GDP in the cytoplasm. GDPmannose:Dolichyl-Phosphate O-Beta-D-Mannosyltransferase (EC 2.4.1.83), no gene assigned.

Biosynthesis of siderophore group nonribosomal peptides
- Water + Isochorismate => 2,3-Dihydro-2,3-dihydroxybenzoate + Pyruvate in the cytoplasm. isochorismatase (EC 3.3.2.1), encoded by g.3863.peg.1464 or g.3863.peg.1403 or g.3863.peg.2479.

CoA catabolism
- Water + pantetheine => cysteaminium + (R)-Pantothenate in the cytoplasm. (R)-Pantetheine Amidohydrolase (EC 3.5.1.92), encoded by g.3863.peg.711.

Oxidative phosphorylation
- Water + Diphosphate => proton + 2 hydrogenphosphate in the cytoplasm. Inorganic Diphosphatase (EC 3.6.1.1), encoded by g.3863.peg.3629.

Bile acid synthesis
- choloyl-CoA(4-) + Water => Cholate + Coenzyme A + proton in the cytoplasm. Palmitoyl Coenzyme A Hydrolase, encoded by g.3863.peg.131 or g.3863.peg.1893.
- Nicotinamide adenine dinucleotide + 5beta-cholestane-3alpha,7alpha,26-triol <=> proton + Nicotinamide adenine dinucleotide - reduced + 3alpha,7alpha-dihydroxy-5beta-cholestan-26-al in the cytoplasm. Alcohol Dehydrogenase Bile Acid Biosynthesis, encoded by g.3863.peg.3709 or g.3863.peg.2094 or g.3863.peg.3305 or g.3863.peg.2130 or g.3863.peg.1083 or g.3863.peg.4154 or g.3863.peg.2396 or g.3863.peg.1667 or g.3863.peg.3190.

Carbon fixation in photosynthetic organisms
- Water + Sedoheptulose 1,7-bisphosphate => hydrogenphosphate + Sedoheptulose 7-phosphate in the cytoplasm. Sedoheptulose 1,7-bisphosphate 1-phosphohydrolase, encoded by g.3863.peg.4374.

Selenoamino acid metabolism
- Water + Se-Adenosylselenohomocysteine => Adenosine + Selenohomocysteine in the cytoplasm. Se-Adenosylselenohomocysteine Hydrolase (EC 3.3.1.1), encoded by g.3863.peg.1464 or g.3863.peg.1403 or g.3863.peg.2479.
- ATP + Water + Selenide => AMP + hydrogenphosphate + Selenophosphate in the cytoplasm. Selenophosphate Synthase (EC 2.7.9.3), encoded by g.3863.peg.1362.

Zeatin biosynthesis
- 2-[(2R,5Z)-2-Carboxy-4-methylthiazol-5(2H)-ylidene]ethyl phosphate <=> 4-Methyl-5-[2-(phosphonooxy)ethyl]-1,3-thiazole-2-carboxylate in the cytoplasm. Thiazole tautomerase (TenI), no gene assigned.